Lactobacillus brevis strain TMW 1.2111 (Tjmoutinho/Lactobacillus): Glycolysis / Gluconeogenesis
Organism: Levilactobacillus brevis
22 reactions and 41 genes.
The model file names no subsystems; reactions are grouped by the subsystem or pathway that their identifiers have in BiGG, VMH, KEGG or MetaCyc, so a group may be only a fragment of its pathway.

1. ITP:oxaloacetate carboxy-lyase (adding ITP; phosphoenolpyruvate-forming) (rxn00519_c), EC 4.1.1.32
   Oxaloacetate + ITP <=> CO2 + Phosphoenolpyruvate + IDP  (cytosol)
   Genes: 1580__SBML_DOTxSBML_DOT__peg_._1246

2. ATP:pyruvate 2-O-phosphotransferase (rxn00148_c), EC 2.7.1.40
   ATP + Pyruvate <=> ADP + Phosphoenolpyruvate + H+  (cytosol)
   Genes: 1580__SBML_DOTxSBML_DOT__peg_._1511

3. 2-phospho-D-glycerate hydro-lyase (phosphoenolpyruvate-forming) (rxn00459_c), EC 4.2.1.11
   2-Phospho-D-glycerate <=> H2O + Phosphoenolpyruvate  (cytosol)
   Genes: 1580__SBML_DOTxSBML_DOT__peg_._3060 or 1580__SBML_DOTxSBML_DOT__peg_._807

4. Salicin 6-phosphate glucohydrolase (rxn03482_c), EC 3.2.1.86
   H2O + Salicin-6P => beta-D-Glucose 6-phosphate + Saligenin  (cytosol)
   Genes: 1580__SBML_DOTxSBML_DOT__peg_._584 or 1580__SBML_DOTxSBML_DOT__peg_._584

5. beta-D-Glucose 6-phosphate ketol-isomerase (rxn02380_c), EC 5.3.1.9
   beta-D-Glucose 6-phosphate <=> D-fructose-6-phosphate  (cytosol)
   Genes: 1580__SBML_DOTxSBML_DOT__peg_._898

6. ATP:beta-D-glucose 6-phosphotransferase (rxn01169_c), EC 2.7.1.1, 2.7.1.2
   ATP + beta-D-Glucose <=> ADP + H+ + beta-D-Glucose 6-phosphate  (cytosol)
   Genes: 1580__SBML_DOTxSBML_DOT__peg_._1215

7. alpha-D-Glucose 6-phosphate ketol-isomerase (rxn01977_c), EC 5.1.3.15, 5.3.1.9
   D-glucose-6-phosphate <=> beta-D-Glucose 6-phosphate  (cytosol)
   Genes: 1580__SBML_DOTxSBML_DOT__peg_._898

8. D-Glyceraldehyde-3-phosphate:NAD+ oxidoreductase(phosphorylating) (rxn00781_c), EC 1.2.1.12, 1.2.1.59
   NAD + Phosphate + Glyceraldehyde3-phosphate <=> NADH + H+ + 1,3-Bisphospho-D-glycerate  (cytosol)
   Genes: 1580__SBML_DOTxSBML_DOT__peg_._804

9. ATP:3-phospho-D-glycerate 1-phosphotransferase (rxn01100_c), EC 2.7.2.3
   ATP + 3-Phosphoglycerate <=> ADP + 1,3-Bisphospho-D-glycerate  (cytosol)
   Genes: 1580__SBML_DOTxSBML_DOT__peg_._805

10. GTP:oxaloacetate carboxy-lyase (adding GTP;phosphoenolpyruvate-forming) (rxn00305_c), EC 4.1.1.32
   Oxaloacetate + GTP => CO2 + GDP + Phosphoenolpyruvate  (cytosol)
   Genes: 1580__SBML_DOTxSBML_DOT__peg_._1246

11. (S)-Lactate:NAD+ oxidoreductase (rxn00499_c), EC 1.1.1.27
   NAD + L-Lactate <=> NADH + Pyruvate + H+  (cytosol)
   Genes: (1580__SBML_DOTxSBML_DOT__peg_._1655 or 1580__SBML_DOTxSBML_DOT__peg_._653) or (1580__SBML_DOTxSBML_DOT__peg_._1655 or 1580__SBML_DOTxSBML_DOT__peg_._653)

12. pyruvate:thiamin diphosphate acetaldehydetransferase (decarboxylating) (rxn00011_c), EC 1.2.4.1, 2.2.1.6, 4.1.1.1
   Pyruvate + TPP + H+ => CO2 + 2-Hydroxyethyl-ThPP  (cytosol)
   Genes: (1580__SBML_DOTxSBML_DOT__peg_._617 or 1580__SBML_DOTxSBML_DOT__peg_._618) or (1580__SBML_DOTxSBML_DOT__peg_._1658 and 1580__SBML_DOTxSBML_DOT__peg_._1659)

13. 2-(alpha-Hydroxyethyl)thiamine diphosphate:lipoamide (rxn02342_c), EC 1.2.4.1
   Lipoamide + 2-Hydroxyethyl-ThPP <=> TPP + S-Acetyldihydrolipoamide  (cytosol)
   Genes: 1580__SBML_DOTxSBML_DOT__peg_._1658 and 1580__SBML_DOTxSBML_DOT__peg_._1659

14. acetyl-CoA:enzyme N6-(dihydrolipoyl)lysine S-acetyltransferase (rxn01871_c), EC 2.3.1.12
   Acetyl-CoA + Dihydrolipoamide <=> CoA + S-Acetyldihydrolipoamide  (cytosol)
   Genes: 1580__SBML_DOTxSBML_DOT__peg_._1657

15. D-glyceraldehyde-3-phosphate aldose-ketose-isomerase (rxn00747_c), EC 5.3.1.1
   Glyceraldehyde3-phosphate <=> Glycerone-phosphate  (cytosol)
   Genes: 1580__SBML_DOTxSBML_DOT__peg_._806

16. D-Glucose-1-phosphate:D-glucose-1-phosphate 6-phosphotransferase (rxn00705_c), EC 2.7.1.41
   2 H+ + 2 Glucose-1-phosphate <=> D-Glucose + alpha-D-glucose-1,6-biphosphate  (cytosol)
   Genes: 1580__SBML_DOTxSBML_DOT__peg_._192 or 1580__SBML_DOTxSBML_DOT__peg_._207 or 1580__SBML_DOTxSBML_DOT__peg_._424 or 1580__SBML_DOTxSBML_DOT__peg_._558 or 1580__SBML_DOTxSBML_DOT__peg_._559

17. D-glucose 1-epimerase (rxn01171_c), EC 5.1.3.3
   D-Glucose <=> beta-D-Glucose  (cytosol)
   Genes: 1580__SBML_DOTxSBML_DOT__peg_._2266 or 1580__SBML_DOTxSBML_DOT__peg_._2804 or 1580__SBML_DOTxSBML_DOT__peg_._460

18. Arbutin 6-phosphate glucohydrolase (rxn03481_c), EC 3.2.1.86
   H2O + Arbutin-6P => Quinol + beta-D-Glucose 6-phosphate  (cytosol)
   Genes: 1580__SBML_DOTxSBML_DOT__peg_._584 or 1580__SBML_DOTxSBML_DOT__peg_._584

19. 2-Phospho-D-glycerate 2,3-phosphomutase (rxn01106_c), EC 5.4.2.1, 5.4.2.11, 5.4.2.12
   2-Phospho-D-glycerate <=> 3-Phosphoglycerate  (cytosol)
   Genes: 1580__SBML_DOTxSBML_DOT__peg_._2401 or 1580__SBML_DOTxSBML_DOT__peg_._2436 or 1580__SBML_DOTxSBML_DOT__peg_._704

20. Ethanol:NAD+ oxidoreductase (rxn00543_c), EC 1.1.1.1, 1.1.1.71
   NAD + Ethanol <=> NADH + H+ + Acetaldehyde  (cytosol)
   Genes: (1580__SBML_DOTxSBML_DOT__peg_._1193 or 1580__SBML_DOTxSBML_DOT__peg_._1353 or 1580__SBML_DOTxSBML_DOT__peg_._1354 or 1580__SBML_DOTxSBML_DOT__peg_._179 or 1580__SBML_DOTxSBML_DOT__peg_._2701 or 1580__SBML_DOTxSBML_DOT__peg_._338) or (1580__SBML_DOTxSBML_DOT__peg_._1193 or 1580__SBML_DOTxSBML_DOT__peg_._1353 or 1580__SBML_DOTxSBML_DOT__peg_._1354 or 1580__SBML_DOTxSBML_DOT__peg_._179 or 1580__SBML_DOTxSBML_DOT__peg_._2701 or 1580__SBML_DOTxSBML_DOT__peg_._338)

21. Acetaldehyde:NAD+ oxidoreductase (rxn00506_c), EC 1.2.1.3, 1.2.1.5
   H2O + NAD + Acetaldehyde => NADH + Acetate + 2 H+  (cytosol)
   Genes: 1580__SBML_DOTxSBML_DOT__peg_._147

22. alpha-D-Glucose 1-phosphate 1,6-phosphomutase (rxn00704_c), EC 5.4.2.2, 5.4.2.5
   Glucose-1-phosphate <=> D-glucose-6-phosphate  (cytosol)
   Genes: (1580__SBML_DOTxSBML_DOT__peg_._2264 or 1580__SBML_DOTxSBML_DOT__peg_._2265) or (1580__SBML_DOTxSBML_DOT__peg_._1841 or 1580__SBML_DOTxSBML_DOT__peg_._1842 or 1580__SBML_DOTxSBML_DOT__peg_._2285 or 1580__SBML_DOTxSBML_DOT__peg_._2805)